Model_PtHT_1 (jdtibochab/sensitivityAnalysis): Glycolysis/Gluconeogenesis/Entner-Doudoroff pathway
Organism: Phaeodactylum tricornutum CCAP 1055/1
27 reactions and 40 genes.

reaction | equation | compartment | EC | gene rule | PMID
PGMT: Phosphoglucomutase | D-Glucose 1-phosphate <=> D-Glucose 6-phosphate | cytosol | 5.4.2.2, 5.4.2.5, 5.4.2.8 | PHATRDRAFT_16571 | -
PGI: Glucose-6-phosphate isomerase | D-Glucose 6-phosphate <=> D-Fructose 6-phosphate | cytosol | 5.3.1.9 | GPI_1 or PHATRDRAFT_16722 | -
PFK: Phosphofructokinase | ATP + D-Fructose 6-phosphate => H+ + ADP + D-Fructose 1,6-bisphosphate | cytosol | 2.7.1.11 | PFK_1 or PHATRDRAFT_14284 or PHATRDRAFT_55126 or PFK_2 | -
FBP: Fructose-bisphosphatase | H2O + D-Fructose 1,6-bisphosphate => Phosphate + D-Fructose 6-phosphate | cytosol | 3.1.3.11 | FBP | -
PFK_ppi: Phosphofructokinase (ppi-dependent | Diphosphate + D-Fructose 6-phosphate <=> H+ + Phosphate + D-Fructose 1,6-bisphosphate | cytosol | 2.7.1.90 | PHATRDRAFT_55126 | -
FBA: Fructose-bisphosphate aldolase | D-Fructose 1,6-bisphosphate <=> Glyceraldehyde 3-phosphate + Dihydroxyacetone phosphate | cytosol | 4.1.2.13 | Fba4 or Fba3 | -
TPI: Triose-phosphate isomerase | Dihydroxyacetone phosphate <=> Glyceraldehyde 3-phosphate | cytosol | 5.3.1.1 | TIM_1 | -
GAPD: Glyceraldehyde-3-phosphate dehydrogenase | Phosphate + NAD+ + Glyceraldehyde 3-phosphate <=> H+ + NADH + 3-Phospho-D-glyceroyl phosphate | cytosol | 1.2.1.12, 1.2.1.59 | GapC2a or PHATRDRAFT_29456 or GAPDH_3 | -
PGK: Phosphoglycerate kinase | ATP + 3-Phospho-D-glycerate <=> ADP + 3-Phospho-D-glyceroyl phosphate | cytosol | 2.7.2.3 | PHATRDRAFT_14792 | -
PGM_h: Phosphoglucomutase, chloroplast | D-Glucose 1-phosphate <=> D-Glucose 6-phosphate | chloroplast | - | PHATRDRAFT_32708 or Phatr3_EG02240 | -
PGI_h: Glucose-6-phosphate isomerase, chloroplast | D-Glucose 6-phosphate <=> D-Fructose 6-phosphate | chloroplast | 5.3.1.9 | GPI_3 | -
PYK: Pyruvate kinase | H+ + ADP + Phosphoenolpyruvate => ATP + Pyruvate | cytosol | 2.7.1.40 | PK2 or PHATRDRAFT_54998 or PK4a or PHATRDRAFT_46001 | -
ENO_h: Enolase, chloroplast | H2O + Phosphoenolpyruvate <=> D-Glycerate 2-phosphate | chloroplast | 4.2.1.11 | PHATRDRAFT_41515 | -
PGAM_h: Phosphoglycerate mutase, chloroplast | 3-Phospho-D-glycerate <=> D-Glycerate 2-phosphate | chloroplast | - | PHATRDRAFT_17086 or PHATRDRAFT_5629 or PHATRDRAFT_51404 | -
PPMh: Phosphopentosemutase | Alpha-D-Ribose 1-phosphate <=> Alpha-D-Ribose 5-phosphate | chloroplast | 5.4.2, 5.4.2.2, 5.4.2.7 | PHATRDRAFT_32708 or Phatr3_EG02240 | -
PGM: Phosphoglycerate mutase | D-Glycerate 2-phosphate <=> 3-Phospho-D-glycerate | cytosol | 5.4.2.1, 5.4.2.11, 5.4.2.12 | PHATRDRAFT_8982 | -
HEX1: Hexokinase (D-glucose:ATP) | ATP + D-Glucose => H+ + ADP + D-Glucose 6-phosphate | cytosol | 2.7.1.1, 2.7.1.2 | PHATRDRAFT_15495 | -
PYK_h: Pyruvate kinase, chloroplast | H+ + ADP + Phosphoenolpyruvate => ATP + Pyruvate | chloroplast | 2.7.1.40 | PK1 | -
EDD_m: 6-phospho-d-gluconate hydro-lyase | 6-Phospho-D-gluconate <=> H2O + 2-Dehydro-3-deoxy-D-gluconate 6-phosphate | mitochondrion | 4.2.1.12 | PHATRDRAFT_20547 | -
EDA_m: 3-deoxyphosphogluconate aldolase | 2-Dehydro-3-deoxy-D-gluconate 6-phosphate <=> Pyruvate + Glyceraldehyde 3-phosphate | mitochondrion | 4.1.2.14, 4.1.2.55 | PHATRDRAFT_34120 | -
GAPDHm: Glyceraldehyde 3-phosphate dehydrogenase (NAD), mitochondria | Phosphate + NAD+ + Glyceraldehyde 3-phosphate <=> H+ + NADH + 3-Phospho-D-glyceroyl phosphate | mitochondrion | 1.2.1.12, 1.2.1.59 | GapC4 or TPI/GapC3 | -
PGKm: Phosphoglycerate kinase, mitochondrial | ADP + 3-Phospho-D-glyceroyl phosphate <=> ATP + 3-Phospho-D-glycerate | mitochondrion | 2.7.2.3 | PGK | -
PGMm: Phosphoglycerate mutase, mitochondria | 3-Phospho-D-glycerate <=> D-Glycerate 2-phosphate | mitochondrion | 5.4.2.1, 5.4.2.11, 5.4.2.12 | PGAM_6 or PHATRDRAFT_41063 | -
ENOm: Enolase, mitochondria | D-Glycerate 2-phosphate <=> H2O + Phosphoenolpyruvate | mitochondrion | 4.2.1.11 | PHATRDRAFT_draft1572 | -
PYKm: Pyruvate kinase, mitochondrial | H+ + ADP + Phosphoenolpyruvate => ATP + Pyruvate | mitochondrion | 2.7.1.40 | PHATRDRAFT_55079 or PHATRDRAFT_22913 | -
TPI_m: Triose-phosphate isomerase mitochondria | Glyceraldehyde 3-phosphate <=> Dihydroxyacetone phosphate | mitochondrion | 5.3.1.1 | TPI/GapC3 | -
B13GS_c: Beta-1,3-glycan synthesis | UDPglucose + D-Glucose 1-phosphate => H+ + UDP + Beta-1,3-glucan | cytosol | - | PHATRDRAFT_9617 | -

Genes: GPI_1, PHATRDRAFT_16722, GPI_3, PHATRDRAFT_16571, PHATRDRAFT_32708, Phatr3_EG02240, PK2, PHATRDRAFT_54998, PK4a, PHATRDRAFT_46001, PHATRDRAFT_55079, PHATRDRAFT_22913, GapC2a, PHATRDRAFT_29456, GAPDH_3, GapC4, TPI/GapC3, PHATRDRAFT_41515, PHATRDRAFT_draft1572, PHATRDRAFT_8982, PGAM_6, PHATRDRAFT_41063, FBP, TIM_1, PHATRDRAFT_14792, Fba4, Fba3, PHATRDRAFT_15495, PFK_1, PHATRDRAFT_14284, PHATRDRAFT_55126, PFK_2, PGK, PHATRDRAFT_17086, PHATRDRAFT_5629, PHATRDRAFT_51404, PK1, PHATRDRAFT_20547, PHATRDRAFT_34120, PHATRDRAFT_9617